bin17.fa_assembly.RAST.mdl (vicru93/Community-scale-metabolic-modelling-in-AD): Purine metabolism
Organism: an organism or community that the file does not name
44 reactions and 49 genes.
The model file names no subsystems; reactions are grouped by the subsystem or pathway that their identifiers have in BiGG, VMH, KEGG or MetaCyc, so a group may be only a fragment of its pathway.

reaction | equation | compartment | EC | gene rule | PMID
rxn01445_c0: 2'-Deoxyguanosine 5'-monophosphate phosphohydrolase | H2O + dGMP -> Phosphate + Deoxyguanosine | cytosol | 3.1.3.5 | bin17.fa_assembly.RAST.CDS.759_mRNA and bin17.fa_assembly.RAST.CDS.759 | -
rxn01352_c0: dGTP triphosphohydrolase | Triphosphate + Deoxyguanosine -> H2O + dGTP | cytosol | 3.1.5.1 | - | -
rxn01353_c0: ATP:dGDP phosphotransferase | ATP + dGDP <-> ADP + dGTP | cytosol | 2.7.4.6 | bin17.fa_assembly.RAST.CDS.2041 and bin17.fa_assembly.RAST.CDS.2041_mRNA | -
rxn05234_c0: 2'-Deoxyguanosine 5'-triphosphate:oxydized-thioredoxin 2'-oxidoreductase | GTP + trdrd -> H2O + dGTP + trdox | cytosol | 1.17.4.2 | bin17.fa_assembly.RAST.CDS.1007 and bin17.fa_assembly.RAST.CDS.1007_mRNA | -
rxn00237_c0: ATP:GDP phosphotransferase | ATP + GDP <-> ADP + GTP | cytosol | 2.7.4.6 | bin17.fa_assembly.RAST.CDS.2041 and bin17.fa_assembly.RAST.CDS.2041_mRNA | -
rxn00132_c0: Adenosine 5'-monophosphate phosphohydrolase | H2O + AMP -> Phosphate + Adenosine | cytosol | 3.1.3.5 | bin17.fa_assembly.RAST.CDS.759_mRNA and bin17.fa_assembly.RAST.CDS.759 | -
rxn00927_c0: Adenosine ribohydrolase | H2O + Adenosine -> D-Ribose + Adenine | cytosol | 3.2.2.8, 3.2.2.7, 3.2.2.1 | - | -
rxn01299_c0: Inosine ribohydrolase | D-Ribose + HYXN -> H2O + Inosine | cytosol | 3.2.2.8, 3.2.2.1, 3.2.2.2 | - | -
rxn00835_c0: ATP:inosine 5'-phosphotransferase | ATP + Inosine -> ADP + H+ + IMP | cytosol | 2.7.1.73 | bin17.fa_assembly.RAST.CDS.2100 | -
rxn00838_c0: IMP:L-aspartate ligase (GDP-forming) | GTP + L-Aspartate + IMP -> Phosphate + GDP + 2 H+ + Adenylosuccinate | cytosol | 6.3.4.4 | bin17.fa_assembly.RAST.CDS.1361 and bin17.fa_assembly.RAST.CDS.1361_mRNA | -
rxn00800_c0: N6-(1,2-dicarboxyethyl)AMP AMP-lyase (fumarate-forming) | Adenylosuccinate <-> AMP + Fumarate | cytosol | 4.3.2.2 | bin17.fa_assembly.RAST.CDS.1634 or bin17.fa_assembly.RAST.CDS.1634 | -
rxn03136_c0: 1-(5'-Phosphoribosyl)-5-amino-4-(N-succinocarboxamide)-imidazole AMP-lyase | SAICAR <-> H+ + Fumarate + AICAR | cytosol | 4.3.2.2 | bin17.fa_assembly.RAST.CDS.1634 | -
rxn03039_c0: 1-(5'-Phosphoribosyl)-5-amino-4-imidazolecarboxamide:pyrophosphate phosphoribosyltransferase | PPi + H+ + AICAR <-> PRPP + 5-Amino-4-imidazolecarboxyamide | cytosol | 2.4.2.7 | bin17.fa_assembly.RAST.CDS.967_mRNA and bin17.fa_assembly.RAST.CDS.967 | -
rxn00139_c0: AMP:diphosphate phospho-D-ribosyltransferase | PRPP + Adenine -> PPi + AMP + H+ | cytosol | 2.4.2.8, 2.4.2.7 | bin17.fa_assembly.RAST.CDS.967_mRNA and bin17.fa_assembly.RAST.CDS.967 | -
rxn00790_c0: 5-phosphoribosylamine:diphosphate phospho-alpha-D-ribosyltransferase (glutamate-amidating) | H2O + L-Glutamine + PRPP -> PPi + L-Glutamate + H+ + 5-Phosphoribosylamine | cytosol | 2.4.2.14 | bin17.fa_assembly.RAST.CDS.1125 and bin17.fa_assembly.RAST.CDS.1125_mRNA | -
rxn02895_c0: 5-Phospho-D-ribosylamine:glycine ligase (ADP-forming) | ATP + Glycine + 5-Phosphoribosylamine -> ADP + Phosphate + H+ + GAR | cytosol | 6.3.4.13 | bin17.fa_assembly.RAST.CDS.846_mRNA and bin17.fa_assembly.RAST.CDS.846 | -
rxn04784_c0: 5-formaminoimidazole-4-carboxamide-1-beta-D-ribofuranosyl 5'-monophosphate synthetase | ATP + Formate + AICAR -> ADP + Phosphate + FAICAR | cytosol | 6.3.4.-, 6.3.4.23 | - | -
rxn00832_c0: IMP 1,2-hydrolase (decyclizing) | H2O + IMP <-> FAICAR | cytosol | 2.1.2.3, 3.5.4.10 | bin17.fa_assembly.RAST.CDS.429 | -
rxn00831_c0: Inosine 5'-monophosphate phosphohydrolase | H2O + IMP -> Phosphate + Inosine | cytosol | 3.1.3.99, 3.1.3.5 | bin17.fa_assembly.RAST.CDS.759_mRNA and bin17.fa_assembly.RAST.CDS.759 | -
rxn00834_c0: IMP:NAD+ oxidoreductase | H2O + NAD + IMP <-> NADH + H+ + XMP | cytosol | 1.1.1.205 | bin17.fa_assembly.RAST.CDS.14 and bin17.fa_assembly.RAST.CDS.248_mRNA and bin17.fa_assembly.RAST.CDS.1181_mRNA and bin17.fa_assembly.RAST.CDS.248 and bin17.fa_assembly.RAST.CDS.1181 | -
rxn00917_c0: Xanthosine-5'-phosphate:L-glutamine amido-ligase (AMP-forming) | H2O + ATP + L-Glutamine + XMP -> PPi + AMP + L-Glutamate + 3 H+ + GMP | cytosol | 6.3.5.2 | bin17.fa_assembly.RAST.CDS.1880 or (bin17.fa_assembly.RAST.CDS.1879_mRNA and bin17.fa_assembly.RAST.CDS.1880 and bin17.fa_assembly.RAST.CDS.1879) | -
rxn00913_c0: Guanosine 5'-monophosphate phosphohydrolase | H2O + GMP -> Phosphate + Guanosine | cytosol | 3.1.3.5 | bin17.fa_assembly.RAST.CDS.759_mRNA and bin17.fa_assembly.RAST.CDS.759 | -
rxn00914_c0: ATP:guanosine 5'-phosphotransferase | ATP + Guanosine -> ADP + H+ + GMP | cytosol | 2.7.1.73 | bin17.fa_assembly.RAST.CDS.2100 | -
rxn01548_c0: guanosine:phosphate alpha-D-ribosyltransferase | Phosphate + Guanosine -> Guanine + Ribose 1-phosphate | cytosol | 2.4.2.15, 2.4.2.1 | - | -
rxn01446_c0: Deoxyguanosine:orthophosphate ribosyltransferase | Guanine + deoxyribose-1-phosphate -> Phosphate + Deoxyguanosine | cytosol | 2.4.2.4, 2.4.2.1 | - | -
rxn01358_c0: inosine:phosphate alpha-D-ribosyltransferase | Ribose 1-phosphate + HYXN -> Phosphate + Inosine | cytosol | 2.4.2.15, 2.4.2.1 | - | -
rxn01961_c0: Xanthosine 5'-phosphate phosphohydrolase | H2O + XMP -> Phosphate + Xanthosine | cytosol | 3.1.3.5 | bin17.fa_assembly.RAST.CDS.759_mRNA and bin17.fa_assembly.RAST.CDS.759 | -
rxn00926_c0: Adenine aminohydrolase | H2O + H+ + Adenine -> NH3 + HYXN | cytosol | 3.5.4.2 | bin17.fa_assembly.RAST.CDS.913_mRNA and bin17.fa_assembly.RAST.CDS.913 | -
rxn05115_c0: 5-carboxyamino-1-(5-phospho-D-ribosyl)imidazole carboxymutase | 5-phosphoribosyl-5-carboxyaminoimidazole <-> 5'-Phosphoribosyl-4-carboxy-5-aminoimidazole | cytosol | 5.4.99.18 | bin17.fa_assembly.RAST.CDS.38 | -
rxn03147_c0: 1-(5-Phosphoribosyl)-5-amino-4-carboxyimidazole:L-aspartate ligase (ADP-forming) | ATP + L-Aspartate + 5'-Phosphoribosyl-4-carboxy-5-aminoimidazole -> ADP + Phosphate + H+ + SAICAR | cytosol | 6.3.2.6 | bin17.fa_assembly.RAST.CDS.357_mRNA and bin17.fa_assembly.RAST.CDS.357 | -
rxn00775_c0: ADPribose ribophosphohydrolase | H2O + ADPribose -> AMP + 2 H+ + ribose-5-phosphate | cytosol | 3.6.1.21, 3.6.1.53, 3.6.1.-, 3.6.1.13 | bin17.fa_assembly.RAST.CDS.972_mRNA and bin17.fa_assembly.RAST.CDS.972 | -
rxn00065_c0: ATP diphosphate-lyase (cyclizing; 3',5'-cyclic-AMP-forming) | ATP -> PPi + H+ + cAMP | cytosol | 4.6.1.1 | bin17.fa_assembly.RAST.CDS.1542_mRNA and bin17.fa_assembly.RAST.CDS.1542 | -
rxn00140_c0: Adenosine 3',5'-phosphate 5'-nucleotidohydrolase | H2O + cAMP <-> AMP + H+ | cytosol | 3.1.4.53, 3.1.4.17 | bin17.fa_assembly.RAST.CDS.1149 and bin17.fa_assembly.RAST.CDS.1149_mRNA | -
rxn03084_c0: 5'-Phosphoribosylformylglycinamide:L-glutamine amido-ligase (ADP-forming) | H2O + ATP + L-Glutamine + N-Formyl-GAR -> ADP + Phosphate + L-Glutamate + H+ + 5'-Phosphoribosylformylglycinamidine | cytosol | 6.3.5.3 | bin17.fa_assembly.RAST.CDS.1655_mRNA and bin17.fa_assembly.RAST.CDS.1655 and bin17.fa_assembly.RAST.CDS.356_mRNA and bin17.fa_assembly.RAST.CDS.908_mRNA and bin17.fa_assembly.RAST.CDS.355_mRNA and bin17.fa_assembly.RAST.CDS.355 and bin17.fa_assembly.RAST.CDS.908 and bin17.fa_assembly.RAST.CDS.356 | -
rxn02937_c0: 2-(Formamido)-N1-(5-phosphoribosyl)acetamidine cyclo-ligase (ADP-forming) | ATP + 5'-Phosphoribosylformylglycinamidine -> ADP + Phosphate + H+ + AIR | cytosol | 6.3.3.1 | bin17.fa_assembly.RAST.CDS.182_mRNA and bin17.fa_assembly.RAST.CDS.182 | -
rxn01507_c0: 2'-Deoxyadenosine 5'-monophosphate phosphohydrolase | H2O + dAMP -> Phosphate + Deoxyadenosine | cytosol | 3.1.3.5 | bin17.fa_assembly.RAST.CDS.759_mRNA and bin17.fa_assembly.RAST.CDS.759 | -
rxn05233_c0: 2'-Deoxyguanosine 5'-diphosphate:oxidized-thioredoxin 2'-oxidoreductase | GDP + trdrd -> H2O + dGDP + trdox | cytosol | 1.17.4.1 | bin17.fa_assembly.RAST.CDS.1511 | -
rxn02517_c0: ATP:dIDP phosphotransferase | ATP + dIDP <-> ADP + dITP | cytosol | 2.7.4.6 | bin17.fa_assembly.RAST.CDS.2041 and bin17.fa_assembly.RAST.CDS.2041_mRNA | -
rxn05232_c0: 2'-Deoxyadenosine 5'-triphosphate:oxydized-thioredoxin 2'-oxidoreductase | ATP + trdrd -> H2O + dATP + trdox | cytosol | 1.17.4.2 | bin17.fa_assembly.RAST.CDS.1007 and bin17.fa_assembly.RAST.CDS.1007_mRNA | -
rxn00839_c0: ATP:dADP phosphotransferase | ATP + dADP <-> ADP + dATP | cytosol | 2.7.4.6 | bin17.fa_assembly.RAST.CDS.2041 and bin17.fa_assembly.RAST.CDS.2041_mRNA | -
rxn04457_c0: rxn04457 | 5-Hydroxy-2-oxo-4-ureido-2,5-dihydro-1H-imidazole-5-carboxylate -> CO2 + (R)-Allantoin | cytosol | - | - | -
rxn00062_c0: ATP hydrolysis | ATP + H2O -> ADP + Phosphate + H+ | cytosol | 3.6.3.17, 3.6.3.32, 3.6.3.11, 3.6.3.33, 3.6.3.4, 3.6.3.29, 3.6.3.49, 3.6.4.4, 3.6.3.10, 3.6.3.54, 3.6.3.39, 3.6.4.13, 3.6.3.38, 3.6.3.19, 3.6.1.3, 3.6.3.26, 3.6.3.3, 3.6.3.31, 3.6.3.5, 3.6.4.1, 3.6.4.6, 3.6.3.37, 3.6.3.16, 3.6.1.5, 3.6.3.35, 3.6.4.12, 3.6.4.7, 3.6.4.9, 3.6.3.55, 3.6.3.18, 3.6.3.48, 3.6.3.1, 3.6.1.8, 3.6.3.53, 3.6.4.3, 3.6.3.20, 3.6.3.21, 3.6.3.28, 3.6.3.30, 3.6.3.15, 3.6.3.27, 3.6.3.50, 3.6.3.9, 3.6.3.25, 3.6.4.2, 3.6.1.15, 3.6.3.36, 3.6.3.12, 3.6.3.8, 3.6.3.22, 3.6.4.10, 3.6.3.43, 3.6.3.14, 3.6.3.7, 3.6.3.34, 3.6.4.8, 3.6.3.44, 3.6.3.6, 3.6.3.41, 3.6.3.2, 3.6.3.42, 3.6.3.47, 3.6.3.23, 3.6.3.51, 3.6.3.52, 3.6.3.40, 3.6.4.11, 3.6.3.46, 3.6.4.5, 3.6.3.24 | - | -
rxn00515_c0: ATP:IDP phosphotransferase | ATP + IDP <-> ADP + ITP | cytosol | 2.7.4.6 | bin17.fa_assembly.RAST.CDS.2041 and bin17.fa_assembly.RAST.CDS.2041_mRNA | -
rxn00513_c0: ITP phosphohydrolase | H2O + ITP -> Phosphate + H+ + IDP | cytosol | 3.6.1.5, 3.6.1.15, 3.6.1.- | (bin17.fa_assembly.RAST.CDS.407 and bin17.fa_assembly.RAST.CDS.407_mRNA) or bin17.fa_assembly.RAST.CDS.407 | -

Genes: bin17.fa_assembly.RAST.CDS.1634, bin17.fa_assembly.RAST.CDS.967_mRNA, bin17.fa_assembly.RAST.CDS.967, bin17.fa_assembly.RAST.CDS.1149, bin17.fa_assembly.RAST.CDS.1149_mRNA, bin17.fa_assembly.RAST.CDS.913_mRNA, bin17.fa_assembly.RAST.CDS.913, bin17.fa_assembly.RAST.CDS.759_mRNA, bin17.fa_assembly.RAST.CDS.759, bin17.fa_assembly.RAST.CDS.1880, bin17.fa_assembly.RAST.CDS.1879_mRNA, bin17.fa_assembly.RAST.CDS.1879, bin17.fa_assembly.RAST.CDS.1007, bin17.fa_assembly.RAST.CDS.1007_mRNA, bin17.fa_assembly.RAST.CDS.1125, bin17.fa_assembly.RAST.CDS.1125_mRNA, bin17.fa_assembly.RAST.CDS.2041, bin17.fa_assembly.RAST.CDS.2041_mRNA, bin17.fa_assembly.RAST.CDS.1361, bin17.fa_assembly.RAST.CDS.1361_mRNA, bin17.fa_assembly.RAST.CDS.357_mRNA, bin17.fa_assembly.RAST.CDS.357, bin17.fa_assembly.RAST.CDS.429, bin17.fa_assembly.RAST.CDS.38, bin17.fa_assembly.RAST.CDS.972_mRNA, bin17.fa_assembly.RAST.CDS.972, bin17.fa_assembly.RAST.CDS.846_mRNA, bin17.fa_assembly.RAST.CDS.846, bin17.fa_assembly.RAST.CDS.2100, bin17.fa_assembly.RAST.CDS.1542_mRNA, bin17.fa_assembly.RAST.CDS.1542, bin17.fa_assembly.RAST.CDS.182_mRNA, bin17.fa_assembly.RAST.CDS.182, bin17.fa_assembly.RAST.CDS.14, bin17.fa_assembly.RAST.CDS.248_mRNA, bin17.fa_assembly.RAST.CDS.1181_mRNA, bin17.fa_assembly.RAST.CDS.248, bin17.fa_assembly.RAST.CDS.1181, bin17.fa_assembly.RAST.CDS.1655_mRNA, bin17.fa_assembly.RAST.CDS.1655, bin17.fa_assembly.RAST.CDS.356_mRNA, bin17.fa_assembly.RAST.CDS.908_mRNA, bin17.fa_assembly.RAST.CDS.355_mRNA, bin17.fa_assembly.RAST.CDS.355, bin17.fa_assembly.RAST.CDS.908, bin17.fa_assembly.RAST.CDS.356, bin17.fa_assembly.RAST.CDS.407, bin17.fa_assembly.RAST.CDS.407_mRNA, bin17.fa_assembly.RAST.CDS.1511